# Fatty acid metabolism - Aureibaculum algae
KEGG pathway fbe01212
Organism: Aureibaculum algae (Prokaryotes > Bacteria > Bacteroidota > Aureibaculum)
Genes are placed on KEGG's reference pathway by orthology. The organism may not use every step.
Class: Pathway map

[Fatty acid biosynthesis, elongation (module M00083, complete in this genome)]
(1) Acetyl-[acyl-carrier protein] + Malonyl-[acyl-carrier protein] => Acetoacetyl-[acp]. Acetyl-[acyl-carrier protein] + Malonyl-[acyl-carrier protein] <=> Acetoacetyl-[acp] + CO2 + Acyl-carrier protein (R04355, EC 2.3.1.179, 2.3.1.41). Catalysed by 3-oxoacyl-[acyl-carrier-protein] synthase I: FF125_04640, FF125_14505, FF125_14650; 3-oxoacyl-[acyl-carrier-protein] synthase II: fabF (FF125_01200), FF125_14490.
(2) Acetoacetyl-[acp] => (3R)-3-Hydroxybutanoyl-[acyl-carrier protein]. (3R)-3-Hydroxybutanoyl-[acyl-carrier protein] + NADP+ <=> Acetoacetyl-[acp] + NADPH + H+ (R04533, EC 1.1.1.100). Catalysed by 3-oxoacyl-[acyl-carrier protein] reductase: FF125_02465, FF125_02915, fabG (FF125_12455), fabG (FF125_14655), FF125_14720, FF125_14830.
(3) (3R)-3-Hydroxybutanoyl-[acyl-carrier protein] => But-2-enoyl-[acyl-carrier protein]. (3R)-3-Hydroxybutanoyl-[acyl-carrier protein] <=> But-2-enoyl-[acyl-carrier protein] + H2O (R04428, EC 4.2.1.59). Catalysed by 3-hydroxyacyl-[acyl-carrier-protein] dehydratase: FF125_04635, FF125_14465; UDP-3-O-[3-hydroxymyristoyl] N-acetylglucosamine deacetylase / 3-hydroxyacyl-[acyl-carrier-protein] dehydratase: FF125_12490.
(4) But-2-enoyl-[acyl-carrier protein] => Butyryl-[acp]. Butyryl-[acp] + NAD+ <=> But-2-enoyl-[acyl-carrier protein] + NADH + H+ (R04429, EC 1.3.1.9). Catalysed by enoyl-[acyl-carrier protein] reductase I: FF125_15525; enoyl-[acyl-carrier protein] reductase / trans-2-enoyl-CoA reductase (NAD+): FF125_10130; enoyl-[acyl-carrier protein] reductase II: FF125_07440. Alternatively: Butyryl-[acp] + NADP+ <=> But-2-enoyl-[acyl-carrier protein] + NADPH + H+ (R04430, EC 1.3.1.10, 1.3.1.104). Catalysed by enoyl-[acyl-carrier protein] reductase I: FF125_15525; enoyl-[acyl-carrier protein] reductase III: FF125_04625.
(5) Butyryl-[acp] + Malonyl-[acyl-carrier protein] => 3-Oxohexanoyl-[acp]. Butyryl-[acp] + Malonyl-[acyl-carrier protein] <=> 3-Oxohexanoyl-[acp] + CO2 + Acyl-carrier protein (R04952, EC 2.3.1.179, 2.3.1.41). Catalysed by 3-oxoacyl-[acyl-carrier-protein] synthase I: FF125_04640, FF125_14505, FF125_14650; 3-oxoacyl-[acyl-carrier-protein] synthase II: fabF, FF125_14490.
(6) 3-Oxohexanoyl-[acp] => (3R)-3-Hydroxyhexanoyl-[acyl-carrier protein]. (3R)-3-Hydroxyhexanoyl-[acyl-carrier protein] + NADP+ <=> 3-Oxohexanoyl-[acp] + NADPH + H+ (R04953, EC 1.1.1.100). Catalysed by 3-oxoacyl-[acyl-carrier protein] reductase: FF125_02465, FF125_02915, fabG, FF125_14720, FF125_14830.
(7) (3R)-3-Hydroxyhexanoyl-[acyl-carrier protein] => trans-Hex-2-enoyl-[acp]. (3R)-3-Hydroxyhexanoyl-[acyl-carrier protein] <=> trans-Hex-2-enoyl-[acp] + H2O (R04954, EC 4.2.1.59). Catalysed by 3-hydroxyacyl-[acyl-carrier-protein] dehydratase: FF125_04635, FF125_14465; UDP-3-O-[3-hydroxymyristoyl] N-acetylglucosamine deacetylase / 3-hydroxyacyl-[acyl-carrier-protein] dehydratase: FF125_12490.
(8) trans-Hex-2-enoyl-[acp] => Hexanoyl-[acp]. Hexanoyl-[acp] + NAD+ <=> trans-Hex-2-enoyl-[acp] + NADH + H+ (R04955, EC 1.3.1.9). Catalysed by enoyl-[acyl-carrier protein] reductase I: FF125_15525; enoyl-[acyl-carrier protein] reductase / trans-2-enoyl-CoA reductase (NAD+): FF125_10130; enoyl-[acyl-carrier protein] reductase II: FF125_07440. Alternatively: Hexanoyl-[acp] + NADP+ <=> trans-Hex-2-enoyl-[acp] + NADPH + H+ (R04956, EC 1.3.1.10, 1.3.1.104). Catalysed by enoyl-[acyl-carrier protein] reductase I: FF125_15525; enoyl-[acyl-carrier protein] reductase III: FF125_04625.
(9) Hexanoyl-[acp] + Malonyl-[acyl-carrier protein] => 3-Oxooctanoyl-[acp]. Hexanoyl-[acp] + Malonyl-[acyl-carrier protein] <=> 3-Oxooctanoyl-[acp] + CO2 + Acyl-carrier protein (R04957, EC 2.3.1.179, 2.3.1.41). Catalysed by 3-oxoacyl-[acyl-carrier-protein] synthase I: FF125_04640, FF125_14505, FF125_14650; 3-oxoacyl-[acyl-carrier-protein] synthase II: fabF, FF125_14490.
(10) 3-Oxooctanoyl-[acp] => (3R)-3-Hydroxyoctanoyl-[acyl-carrier protein]. (3R)-3-Hydroxyoctanoyl-[acyl-carrier protein] + NADP+ <=> 3-Oxooctanoyl-[acp] + NADPH + H+ (R04536, EC 1.1.1.100). Catalysed by 3-oxoacyl-[acyl-carrier protein] reductase: FF125_02465, FF125_02915, fabG, FF125_14720, FF125_14830.
(11) (3R)-3-Hydroxyoctanoyl-[acyl-carrier protein] => trans-Oct-2-enoyl-[acp]. (3R)-3-Hydroxyoctanoyl-[acyl-carrier protein] <=> trans-Oct-2-enoyl-[acp] + H2O (R04537, EC 4.2.1.59). Catalysed by 3-hydroxyacyl-[acyl-carrier-protein] dehydratase: FF125_04635, FF125_14465; UDP-3-O-[3-hydroxymyristoyl] N-acetylglucosamine deacetylase / 3-hydroxyacyl-[acyl-carrier-protein] dehydratase: FF125_12490.
(12) trans-Oct-2-enoyl-[acp] => Octanoyl-[acp]. Octanoyl-[acp] + NAD+ <=> trans-Oct-2-enoyl-[acp] + NADH + H+ (R04958, EC 1.3.1.9). Catalysed by enoyl-[acyl-carrier protein] reductase I: FF125_15525; enoyl-[acyl-carrier protein] reductase / trans-2-enoyl-CoA reductase (NAD+): FF125_10130; enoyl-[acyl-carrier protein] reductase II: FF125_07440. Alternatively: Octanoyl-[acp] + NADP+ <=> trans-Oct-2-enoyl-[acp] + NADPH + H+ (R04959, EC 1.3.1.10, 1.3.1.104). Catalysed by enoyl-[acyl-carrier protein] reductase I: FF125_15525; enoyl-[acyl-carrier protein] reductase III: FF125_04625.
(13) Octanoyl-[acp] + Malonyl-[acyl-carrier protein] => 3-Oxodecanoyl-[acp]. Octanoyl-[acp] + Malonyl-[acyl-carrier protein] <=> 3-Oxodecanoyl-[acp] + CO2 + Acyl-carrier protein (R04960, EC 2.3.1.179, 2.3.1.41). Catalysed by 3-oxoacyl-[acyl-carrier-protein] synthase I: FF125_04640, FF125_14505, FF125_14650; 3-oxoacyl-[acyl-carrier-protein] synthase II: fabF, FF125_14490.
(14) 3-Oxodecanoyl-[acp] => (3R)-3-Hydroxydecanoyl-[acyl-carrier protein]. (3R)-3-Hydroxydecanoyl-[acyl-carrier protein] + NADP+ <=> 3-Oxodecanoyl-[acp] + NADPH (R04534, EC 1.1.1.100). Catalysed by 3-oxoacyl-[acyl-carrier protein] reductase: FF125_02465, FF125_02915, fabG, FF125_14720, FF125_14830.
(15) (3R)-3-Hydroxydecanoyl-[acyl-carrier protein] => trans-Dec-2-enoyl-[acp]. (3R)-3-Hydroxydecanoyl-[acyl-carrier protein] <=> trans-Dec-2-enoyl-[acp] + H2O (R04535, EC 4.2.1.59). Catalysed by 3-hydroxyacyl-[acyl-carrier-protein] dehydratase: FF125_04635, FF125_14465; UDP-3-O-[3-hydroxymyristoyl] N-acetylglucosamine deacetylase / 3-hydroxyacyl-[acyl-carrier-protein] dehydratase: FF125_12490.
(16) trans-Dec-2-enoyl-[acp] => Decanoyl-[acp]. Decanoyl-[acp] + NAD+ <=> trans-Dec-2-enoyl-[acp] + NADH + H+ (R04961, EC 1.3.1.9). Catalysed by enoyl-[acyl-carrier protein] reductase I: FF125_15525; enoyl-[acyl-carrier protein] reductase / trans-2-enoyl-CoA reductase (NAD+): FF125_10130; enoyl-[acyl-carrier protein] reductase II: FF125_07440. Alternatively: Decanoyl-[acp] + NADP+ <=> trans-Dec-2-enoyl-[acp] + NADPH + H+ (R04962, EC 1.3.1.10, 1.3.1.104). Catalysed by enoyl-[acyl-carrier protein] reductase I: FF125_15525; enoyl-[acyl-carrier protein] reductase III: FF125_04625.
(17) Decanoyl-[acp] + Malonyl-[acyl-carrier protein] => 3-Oxododecanoyl-[acp]. Decanoyl-[acp] + Malonyl-[acyl-carrier protein] <=> 3-Oxododecanoyl-[acp] + CO2 + Acyl-carrier protein (R04963, EC 2.3.1.179, 2.3.1.41). Catalysed by 3-oxoacyl-[acyl-carrier-protein] synthase I: FF125_04640, FF125_14505, FF125_14650; 3-oxoacyl-[acyl-carrier-protein] synthase II: fabF, FF125_14490.
(18) 3-Oxododecanoyl-[acp] => (3R)-3-Hydroxydodecanoyl-[acyl-carrier protein]. (3R)-3-Hydroxydodecanoyl-[acyl-carrier protein] + NADP+ <=> 3-Oxododecanoyl-[acp] + NADPH + H+ (R04964, EC 1.1.1.100). Catalysed by 3-oxoacyl-[acyl-carrier protein] reductase: FF125_02465, FF125_02915, fabG, FF125_14720, FF125_14830.
(19) (3R)-3-Hydroxydodecanoyl-[acyl-carrier protein] => trans-Dodec-2-enoyl-[acp]. (3R)-3-Hydroxydodecanoyl-[acyl-carrier protein] <=> trans-Dodec-2-enoyl-[acp] + H2O (R04965, EC 4.2.1.59). Catalysed by 3-hydroxyacyl-[acyl-carrier-protein] dehydratase: FF125_04635, FF125_14465; UDP-3-O-[3-hydroxymyristoyl] N-acetylglucosamine deacetylase / 3-hydroxyacyl-[acyl-carrier-protein] dehydratase: FF125_12490.
(20) trans-Dodec-2-enoyl-[acp] => Dodecanoyl-[acyl-carrier protein]. Dodecanoyl-[acyl-carrier protein] + NAD+ <=> trans-Dodec-2-enoyl-[acp] + NADH + H+ (R04724, EC 1.3.1.9). Catalysed by enoyl-[acyl-carrier protein] reductase I: FF125_15525; enoyl-[acyl-carrier protein] reductase / trans-2-enoyl-CoA reductase (NAD+): FF125_10130; enoyl-[acyl-carrier protein] reductase II: FF125_07440. Alternatively: Dodecanoyl-[acyl-carrier protein] + NADP+ <=> trans-Dodec-2-enoyl-[acp] + NADPH + H+ (R04725, EC 1.3.1.10, 1.3.1.104). Catalysed by enoyl-[acyl-carrier protein] reductase I: FF125_15525; enoyl-[acyl-carrier protein] reductase III: FF125_04625.
(21) Dodecanoyl-[acyl-carrier protein] + Malonyl-[acyl-carrier protein] => 3-Oxotetradecanoyl-[acp]. Dodecanoyl-[acyl-carrier protein] + Malonyl-[acyl-carrier protein] <=> 3-Oxotetradecanoyl-[acp] + CO2 + Acyl-carrier protein (R04726, EC 2.3.1.179, 2.3.1.41). Catalysed by 3-oxoacyl-[acyl-carrier-protein] synthase I: FF125_04640, FF125_14505, FF125_14650; 3-oxoacyl-[acyl-carrier-protein] synthase II: fabF, FF125_14490.
(22) 3-Oxotetradecanoyl-[acp] => (3R)-3-Hydroxytetradecanoyl-[acyl-carrier protein]. (3R)-3-Hydroxytetradecanoyl-[acyl-carrier protein] + NADP+ <=> 3-Oxotetradecanoyl-[acp] + NADPH + H+ (R04566, EC 1.1.1.100). Catalysed by 3-oxoacyl-[acyl-carrier protein] reductase: FF125_02465, FF125_02915, fabG, FF125_14720, FF125_14830.
(23) (3R)-3-Hydroxytetradecanoyl-[acyl-carrier protein] => trans-Tetradec-2-enoyl-[acp]. (3R)-3-Hydroxytetradecanoyl-[acyl-carrier protein] <=> trans-Tetradec-2-enoyl-[acp] + H2O (R04568, EC 4.2.1.59). Catalysed by 3-hydroxyacyl-[acyl-carrier-protein] dehydratase: FF125_04635, FF125_14465; UDP-3-O-[3-hydroxymyristoyl] N-acetylglucosamine deacetylase / 3-hydroxyacyl-[acyl-carrier-protein] dehydratase: FF125_12490.
(24) trans-Tetradec-2-enoyl-[acp] => Tetradecanoyl-[acp]. Tetradecanoyl-[acp] + NAD+ <=> trans-Tetradec-2-enoyl-[acp] + NADH + H+ (R04966, EC 1.3.1.9). Catalysed by enoyl-[acyl-carrier protein] reductase I: FF125_15525; enoyl-[acyl-carrier protein] reductase / trans-2-enoyl-CoA reductase (NAD+): FF125_10130; enoyl-[acyl-carrier protein] reductase II: FF125_07440. Alternatively: Tetradecanoyl-[acp] + NADP+ <=> trans-Tetradec-2-enoyl-[acp] + NADPH + H+ (R04967, EC 1.3.1.10, 1.3.1.104). Catalysed by enoyl-[acyl-carrier protein] reductase I: FF125_15525; enoyl-[acyl-carrier protein] reductase III: FF125_04625.
(25) Tetradecanoyl-[acp] + Malonyl-[acyl-carrier protein] => 3-Oxohexadecanoyl-[acp]. Tetradecanoyl-[acp] + Malonyl-[acyl-carrier protein] <=> 3-Oxohexadecanoyl-[acp] + CO2 + Acyl-carrier protein (R04968, EC 2.3.1.179, 2.3.1.41). Catalysed by 3-oxoacyl-[acyl-carrier-protein] synthase I: FF125_04640, FF125_14505, FF125_14650; 3-oxoacyl-[acyl-carrier-protein] synthase II: fabF, FF125_14490.
(26) 3-Oxohexadecanoyl-[acp] => (3R)-3-Hydroxypalmitoyl-[acyl-carrier protein]. (3R)-3-Hydroxypalmitoyl-[acyl-carrier protein] + NADP+ <=> 3-Oxohexadecanoyl-[acp] + NADPH + H+ (R04543, EC 1.1.1.100). Catalysed by 3-oxoacyl-[acyl-carrier protein] reductase: FF125_02465, FF125_02915, fabG, FF125_14720, FF125_14830.
(27) (3R)-3-Hydroxypalmitoyl-[acyl-carrier protein] => trans-Hexadec-2-enoyl-[acp]. (3R)-3-Hydroxypalmitoyl-[acyl-carrier protein] <=> trans-Hexadec-2-enoyl-[acp] + H2O (R04544, EC 4.2.1.59). Catalysed by 3-hydroxyacyl-[acyl-carrier-protein] dehydratase: FF125_04635, FF125_14465; UDP-3-O-[3-hydroxymyristoyl] N-acetylglucosamine deacetylase / 3-hydroxyacyl-[acyl-carrier-protein] dehydratase: FF125_12490.
(28) trans-Hexadec-2-enoyl-[acp] => Hexadecanoyl-[acp]. Hexadecanoyl-[acp] + NAD+ <=> trans-Hexadec-2-enoyl-[acp] + NADH + H+ (R04969, EC 1.3.1.9). Catalysed by enoyl-[acyl-carrier protein] reductase I: FF125_15525; enoyl-[acyl-carrier protein] reductase / trans-2-enoyl-CoA reductase (NAD+): FF125_10130; enoyl-[acyl-carrier protein] reductase II: FF125_07440. Alternatively: Hexadecanoyl-[acp] + NADP+ <=> trans-Hexadec-2-enoyl-[acp] + NADPH + H+ (R04970, EC 1.3.1.10, 1.3.1.104). Catalysed by enoyl-[acyl-carrier protein] reductase I: FF125_15525; enoyl-[acyl-carrier protein] reductase III: FF125_04625.

[Fatty acid biosynthesis, initiation (module M00082, complete in this genome)]
(1) Acetyl-CoA => Malonyl-CoA. ATP + Acetyl-CoA + HCO3- <=> ADP + Orthophosphate + Malonyl-CoA (R00742, EC 6.4.1.2). Catalysed by acetyl-CoA carboxylase, biotin carboxylase subunit: accC (FF125_01450), accC (FF125_05140); acetyl-CoA carboxylase carboxyl transferase subunit alpha: FF125_12405; acetyl-CoA carboxylase carboxyl transferase subunit beta: accD (FF125_20440); acetyl-CoA carboxylase biotin carboxyl carrier protein: accB (FF125_01445).
(2) Malonyl-CoA => Malonyl-[acyl-carrier protein]. Malonyl-CoA + Acyl-carrier protein <=> CoA + Malonyl-[acyl-carrier protein] (R01626, EC 2.3.1.39). Catalysed by [acyl-carrier-protein] S-malonyltransferase: fabD (FF125_01835).
(3) From the substrate of step 1: Acetyl-CoA => Acetyl-[acyl-carrier protein]. Reaction R01624. No gene is listed for this step.
(4) Acetyl-[acyl-carrier protein] + Malonyl-[acyl-carrier protein] => Acetoacetyl-[acp]. Reaction R04355 (FF125_04640, FF125_14505, FF125_14650, fabF, FF125_14490), as in step 1 of module M00083.
- Alternative to steps 3-4: Acetyl-CoA + Malonyl-[acyl-carrier protein] => Acetoacetyl-[acp]. Acetyl-CoA + Malonyl-[acyl-carrier protein] <=> Acetoacetyl-[acp] + CoA + CO2 (R10707, EC 2.3.1.180). Catalysed by 3-oxoacyl-[acyl-carrier-protein] synthase III: FF125_01440, FF125_03600, FF125_06600, FF125_14630, FF125_15910.

[beta-Oxidation (module M00087, partly present)]
(1) Palmitoyl-CoA => trans-Hexadec-2-enoyl-CoA. Palmitoyl-CoA + FAD <=> trans-Hexadec-2-enoyl-CoA + FADH2 (R01279, EC 1.3.8.7). Catalysed by acyl-CoA dehydrogenase: FF125_11165.
(2) trans-Hexadec-2-enoyl-CoA <=> (S)-3-Hydroxyhexadecanoyl-CoA. Reaction R04738. No gene is listed for this step.
(3) (S)-3-Hydroxyhexadecanoyl-CoA <=> 3-Oxopalmitoyl-CoA. (S)-3-Hydroxyhexadecanoyl-CoA + NAD+ <=> 3-Oxopalmitoyl-CoA + NADH + H+ (R04737, EC 1.1.1.35). Catalysed by 3-hydroxyacyl-CoA dehydrogenase: FF125_09045; 3-hydroxyacyl-CoA dehydrogenase: FF125_05340.
(4) 3-Oxopalmitoyl-CoA <=> Tetradecanoyl-CoA + Acetyl-CoA. Tetradecanoyl-CoA + Acetyl-CoA <=> CoA + 3-Oxopalmitoyl-CoA (R03991, EC 2.3.1.16). Catalysed by acetyl-CoA acyltransferase: FF125_05335.
(5) Tetradecanoyl-CoA => trans-Tetradec-2-enoyl-CoA. Tetradecanoyl-CoA + FAD <=> trans-Tetradec-2-enoyl-CoA + FADH2 (R03990, EC 1.3.8.7). Catalysed by acyl-CoA dehydrogenase: FF125_11165.
(6) trans-Tetradec-2-enoyl-CoA <=> (S)-3-Hydroxytetradecanoyl-CoA. Reaction R04740. No gene is listed for this step.
(7) (S)-3-Hydroxytetradecanoyl-CoA <=> 3-Oxotetradecanoyl-CoA. (S)-3-Hydroxytetradecanoyl-CoA + NAD+ <=> 3-Oxotetradecanoyl-CoA + NADH (R04739, EC 1.1.1.35). Catalysed by 3-hydroxyacyl-CoA dehydrogenase: FF125_09045; 3-hydroxyacyl-CoA dehydrogenase: FF125_05340.
(8) 3-Oxotetradecanoyl-CoA <=> Lauroyl-CoA + Acetyl-CoA. Lauroyl-CoA + Acetyl-CoA <=> CoA + 3-Oxotetradecanoyl-CoA (R03858, EC 2.3.1.16). Catalysed by acetyl-CoA acyltransferase: FF125_05335.
(9) Lauroyl-CoA => 2-trans-Dodecenoyl-CoA. Lauroyl-CoA + FAD <=> 2-trans-Dodecenoyl-CoA + FADH2 (R03857, EC 1.3.8.7). Catalysed by acyl-CoA dehydrogenase: FF125_11165.
(10) 2-trans-Dodecenoyl-CoA <=> (S)-3-Hydroxydodecanoyl-CoA. Reaction R04170. No gene is listed for this step.
(11) (S)-3-Hydroxydodecanoyl-CoA <=> 3-Oxododecanoyl-CoA. (S)-3-Hydroxydodecanoyl-CoA + NAD+ <=> 3-Oxododecanoyl-CoA + NADH + H+ (R04741, EC 1.1.1.35). Catalysed by 3-hydroxyacyl-CoA dehydrogenase: FF125_09045; 3-hydroxyacyl-CoA dehydrogenase: FF125_05340.
(12) 3-Oxododecanoyl-CoA <=> Decanoyl-CoA + Acetyl-CoA. Decanoyl-CoA + Acetyl-CoA <=> CoA + 3-Oxododecanoyl-CoA (R04742, EC 2.3.1.16). Catalysed by acetyl-CoA acyltransferase: FF125_05335.
(13) Decanoyl-CoA => trans-Dec-2-enoyl-CoA. Decanoyl-CoA + FAD <=> trans-Dec-2-enoyl-CoA + FADH2 (R04754, EC 1.3.8.7). Catalysed by acyl-CoA dehydrogenase: FF125_11165.
(14) trans-Dec-2-enoyl-CoA <=> (S)-Hydroxydecanoyl-CoA. Reaction R04744. No gene is listed for this step.
(15) (S)-Hydroxydecanoyl-CoA <=> 3-Oxodecanoyl-CoA. (S)-Hydroxydecanoyl-CoA + NAD+ <=> 3-Oxodecanoyl-CoA + NADH + H+ (R04743, EC 1.1.1.35). Catalysed by 3-hydroxyacyl-CoA dehydrogenase: FF125_09045; 3-hydroxyacyl-CoA dehydrogenase: FF125_05340.
(16) 3-Oxodecanoyl-CoA <=> Octanoyl-CoA + Acetyl-CoA. Octanoyl-CoA + Acetyl-CoA <=> CoA + 3-Oxodecanoyl-CoA (R03778, EC 2.3.1.16). Catalysed by acetyl-CoA acyltransferase: FF125_05335.
(17) Octanoyl-CoA => trans-Oct-2-enoyl-CoA. Octanoyl-CoA + FAD <=> trans-Oct-2-enoyl-CoA + FADH2 (R03777, EC 1.3.8.7). Catalysed by acyl-CoA dehydrogenase: FF125_11165.
(18) trans-Oct-2-enoyl-CoA <=> (S)-3-Hydroxyoctanoyl-CoA. Reaction R04746. No gene is listed for this step.
(19) (S)-3-Hydroxyoctanoyl-CoA <=> 3-Oxooctanoyl-CoA. (S)-3-Hydroxyoctanoyl-CoA + NAD+ <=> 3-Oxooctanoyl-CoA + NADH + H+ (R04745, EC 1.1.1.35). Catalysed by 3-hydroxyacyl-CoA dehydrogenase: FF125_09045; 3-hydroxyacyl-CoA dehydrogenase: FF125_05340.
(20) 3-Oxooctanoyl-CoA <=> Hexanoyl-CoA + Acetyl-CoA. Hexanoyl-CoA + Acetyl-CoA <=> CoA + 3-Oxooctanoyl-CoA (R04747, EC 2.3.1.16). Catalysed by acetyl-CoA acyltransferase: FF125_05335.
(21) Hexanoyl-CoA => trans-Hex-2-enoyl-CoA. Hexanoyl-CoA + FAD <=> trans-Hex-2-enoyl-CoA + FADH2 (R04751, EC 1.3.8.7). Catalysed by acyl-CoA dehydrogenase: FF125_11165.
(22) trans-Hex-2-enoyl-CoA <=> (S)-Hydroxyhexanoyl-CoA. Reaction R04749. No gene is listed for this step.
(23) (S)-Hydroxyhexanoyl-CoA <=> 3-Oxohexanoyl-CoA. (S)-Hydroxyhexanoyl-CoA + NAD+ <=> 3-Oxohexanoyl-CoA + NADH + H+ (R04748, EC 1.1.1.35). Catalysed by 3-hydroxyacyl-CoA dehydrogenase: FF125_09045; 3-hydroxyacyl-CoA dehydrogenase: FF125_05340.
(24) 3-Oxohexanoyl-CoA <=> Butanoyl-CoA + Acetyl-CoA. Acetyl-CoA + Butanoyl-CoA <=> CoA + 3-Oxohexanoyl-CoA (R01177, EC 2.3.1.16, 2.3.1.9). Catalysed by acetyl-CoA C-acetyltransferase: FF125_12310; acetyl-CoA acyltransferase: FF125_05335.
(25) Butanoyl-CoA <=> Crotonoyl-CoA. Butanoyl-CoA + FAD <=> FADH2 + Crotonoyl-CoA (R01175, EC 1.3.8.7). Catalysed by acyl-CoA dehydrogenase: FF125_11165.
(26) Crotonoyl-CoA <=> (S)-3-Hydroxybutanoyl-CoA. Reaction R03026. No gene is listed for this step.
(27) (S)-3-Hydroxybutanoyl-CoA <=> Acetoacetyl-CoA. (S)-3-Hydroxybutanoyl-CoA + NAD+ <=> Acetoacetyl-CoA + NADH + H+ (R01975, EC 1.1.1.35). Catalysed by 3-hydroxyacyl-CoA dehydrogenase: FF125_09045; 3-hydroxyacyl-CoA dehydrogenase: FF125_05340.
(28) Acetoacetyl-CoA <=> Acetyl-CoA. 2 Acetyl-CoA <=> CoA + Acetoacetyl-CoA (R00238, EC 2.3.1.16, 2.3.1.9). Catalysed by acetyl-CoA C-acetyltransferase: FF125_12310; acetyl-CoA acyltransferase: FF125_05335.

[Further reactions]
- Hexadecanoic acid => Palmitoyl-CoA. ATP + Hexadecanoic acid + CoA <=> AMP + Palmitoyl-CoA + Diphosphate (R01280, EC 6.2.1.3). Catalysed by long-chain-fatty-acid---CoA ligase: FF125_07955, FF125_16825, FF125_19185.
- Hexadecanoyl-[acp] => 3-Oxostearoyl-[acp]. Hexadecanoyl-[acp] + Malonyl-[acyl-carrier protein] <=> 3-Oxostearoyl-[acp] + Acyl-carrier protein + CO2 (R07762, EC 2.3.1.179, 2.3.1.41). Catalysed by 3-oxoacyl-[acyl-carrier-protein] synthase I: FF125_04640, FF125_14505, FF125_14650; 3-oxoacyl-[acyl-carrier-protein] synthase II: fabF, FF125_14490.
- 3-Oxostearoyl-[acp] => (3R)-3-Hydroxyoctadecanoyl-[acyl-carrier protein]. 3-Oxostearoyl-[acp] + NADPH + H+ <=> (3R)-3-Hydroxyoctadecanoyl-[acyl-carrier protein] + NADP+ (R07763, EC 1.1.1.100). Catalysed by 3-oxoacyl-[acyl-carrier protein] reductase: FF125_02465, FF125_02915, fabG, FF125_14720, FF125_14830.
- (3R)-3-Hydroxyoctadecanoyl-[acyl-carrier protein] => (2E)-Octadecenoyl-[acp]. (3R)-3-Hydroxyoctadecanoyl-[acyl-carrier protein] <=> (2E)-Octadecenoyl-[acp] + H2O (R07764, EC 2.3.1.-, 4.2.1.-). Catalysed by 3-hydroxyacyl-[acyl-carrier-protein] dehydratase: FF125_04635, FF125_14465.
- (2E)-Octadecenoyl-[acp] => Octadecanoyl-[acyl-carrier protein]. (2E)-Octadecenoyl-[acp] + NADH + H+ <=> Octadecanoyl-[acyl-carrier protein] + NAD+ (R07765, EC 1.3.1.9). Catalysed by enoyl-[acyl-carrier protein] reductase I: FF125_15525; enoyl-[acyl-carrier protein] reductase II: FF125_07440.
- Links Octadecanoyl-[acyl-carrier protein] and Oleoyl-[acyl-carrier protein]. Octadecanoyl-[acyl-carrier protein] + 2 Reduced ferredoxin + Oxygen + 2 H+ <=> Oleoyl-[acyl-carrier protein] + 2 Oxidized ferredoxin + 2 H2O (R03370, EC 1.14.19.2). Catalysed by acyl-[acyl-carrier protein] desaturase: FF125_20060.
- Links Stearoyl-CoA and Oleoyl-CoA. Stearoyl-CoA + 2 Ferrocytochrome b5 + Oxygen + 2 H+ <=> Oleoyl-CoA + 2 Ferricytochrome b5 + 2 H2O (R02222, EC 1.14.19.1). Catalysed by stearoyl-CoA desaturase (Delta-9 desaturase): FF125_11175.

[Modules complete in this genome]
- beta-Oxidation, acyl-CoA synthesis (M00086)
- Fatty acid biosynthesis, initiation (M00082)
- Fatty acid biosynthesis, elongation (M00083)

[Related pathways]
- Citrate cycle (TCA cycle)
